Cardiolipin Biosynthesis CL(15:0/i-17:0/i-19:0/i-24:0) (SMP0663811)

Organism: Rattus norvegicus
Category: Metabolite Pathway / Metabolic
Propagated by homology from SMP0223297

Description
Cardiolipin (CL) is an important component of the inner mitochondrial membrane where it constitutes about 20% of the total lipid composition. It is essential for the optimal function of numerous enzymes that are involved in mitochondrial energy metabolism (Wikipedia). Cardiolipin biosynthesis occurs mainly in the mitochondria, but there also exists an alternative synthesis route for CDP-diacylglycerol that takes place in the endoplasmic reticulum. This second route may supplement this pathway. All membrane-localized enzymes are coloured dark green in the image. First, dihydroxyacetone phosphate (or glycerone phosphate) from glycolysis is used by the cytosolic enzyme glycerol-3-phosphate dehydrogenase [NAD(+)] to synthesize sn-glycerol 3-phosphate. Second, the mitochondrial outer membrane enzyme glycerol-3-phosphate acyltransferase esterifies an acyl-group to the sn-1 position of sn-glycerol 3-phosphate to form 1-acyl-sn-glycerol 3-phosphate (lysophosphatidic acid or LPA). Third, the enzyme 1-acyl-sn-glycerol-3-phosphate acyltransferase converts LPA into phosphatidic acid (PA or 1,2-diacyl-sn-glycerol 3-phosphate) by esterifying an acyl-group to the sn-2 position of the glycerol backbone. PA is then transferred to the inner mitochondrial membrane to continue cardiolipin synthesis. Fourth, magnesium-dependent phosphatidate cytidylyltransferase catalyzes the conversion of PA into CDP-diacylglycerol. Fifth, CDP-diacylglycerol--glycerol-3-phosphate 3-phosphatidyltransferase synthesizes phosphatidylglycerophosphate (PGP). Sixth, phosphatidylglycerophosphatase and protein-tyrosine phosphatase dephosphorylates PGP to form phosphatidylglycerol (PG). Last, cardiolipin synthase catalyzes the synthesis of cardiolipin by transferring a phosphatidyl group from a second CDP-diacylglycerol to PG. It requires a divalent metal cation cofactor.

References
PMID 15057822, PMID 22673903, PMID 15489334, PMID 15632090